Glycolysis/gluconeogenesis in Vibrio mimicus VM573
Subsystem of AGORA2 Vibrio mimicus VM573, a genome-scale metabolic model of Vibrio mimicus VM573, version 2.01. It holds 34 reactions and 65 genes.

- Water + Salicin 6-phosphate → 2-(Hydroxymethyl)phenol + D-Glucose 6-phosphate in the cytosol. 6-phospho-beta-glucosidase (EC 3.2.1.86), encoded by WP_001051918.1 or WP_000167740.1 or VMD_RS03720 or VMD_RS16625.
- D-Glucose 6-phosphate ⇌ beta-D-glucose 6-phosphate in the cytosol. alpha-D-Glucose 6-phosphate ketol-isomerase (EC 5.3.1.9), encoded by VMD_RS06130 or WP_000916647.1.
- beta-D-glucose 6-phosphate ⇌ D-Fructose 6-phosphate in the cytosol. beta-D-Glucose 6-phosphate ketol-isomerase (EC 5.3.1.9), encoded by VMD_RS06130 or WP_000916647.1.
- ATP + D-Fructose 6-phosphate → ADP + D-Fructose 1,6-bisphosphate + proton in the cytosol. Phosphofructokinase (EC 2.7.1.11), encoded by WP_000640687.1 or VMD_RS15345.
- D-Fructose 1,6-bisphosphate ⇌ Dihydroxyacetone phosphate + Glyceraldehyde 3-phosphate in the cytosol. Fructose-Bisphosphate Aldolase (EC 4.1.2.13), encoded by VMD_RS07795.
- Dihydroxyacetone phosphate ⇌ Glyceraldehyde 3-phosphate in the cytosol. Triose-Phosphate Isomerase (EC 5.3.1.1), encoded by VMD_RS15260.
- Glyceraldehyde 3-phosphate + Nicotinamide adenine dinucleotide + hydrogenphosphate ⇌ 3-Phospho-D-glyceroyl phosphate + proton + Nicotinamide adenine dinucleotide - reduced in the cytosol. Glyceraldehyde-3-Phosphate Dehydrogenase (EC 1.2.1.12, 1.2.1.59), encoded by VMD_RS09050 or VMD_RS11480.
- 3-Phospho-D-glyceroyl phosphate + Water → 3-Phospho-D-glycerate + proton + hydrogenphosphate in the cytosol. Acylphosphatase (EC 3.6.1.7), encoded by VMD_RS10095.
- 3-Phospho-D-glycerate + ATP ⇌ 3-Phospho-D-glyceroyl phosphate + ADP in the cytosol. Phosphoglycerate Kinase (EC 2.7.2.3), encoded by VMD_RS07800 or DYA86_RS11085 [WP_000111263.1].
- Glyceraldehyde 3-phosphate + Nicotinamide adenine dinucleotide phosphate + hydrogenphosphate ⇌ 3-Phospho-D-glyceroyl phosphate + proton + Nicotinamide adenine dinucleotide phosphate - reduced in the cytosol. D-Glyceraldehyde-3-phosphate:NADP+ oxidoreductase(phosphorylating) (EC 1.2.1.13, 1.2.1.59), encoded by VMD_RS02280 or (VMD_RS10420 or VMD_RS03590).
- D-Glycerate 2-phosphate ⇌ 3-Phospho-D-glycerate in the cytosol. Phosphoglycerate Mutase (EC 5.4.2.1, 5.4.2.11, 5.4.2.12), encoded by WP_000162567.1 or (gpmM [WP_005507978.1] or VMD_RS14180).
- D-Fructose 1,6-bisphosphate + Water → D-Fructose 6-phosphate + hydrogenphosphate in the cytosol. Fructose-Bisphosphatase (EC 3.1.3.11), encoded by VMD_RS15340 or VMD_RS04440 or VMD_RS09385.
- D-Glucose 6-phosphate ⇌ D-Fructose 6-phosphate in the cytosol. Glucose-6-Phosphate Isomerase (EC 5.3.1.9), encoded by VMD_RS06130 or WP_000916647.1.
- D-Glucose 1-phosphate ⇌ D-Glucose 6-phosphate in the cytosol. Phosphoglucomutase (EC 5.4.2.2, 5.4.2.5, 5.4.2.8), encoded by VMD_RS11955 or WP_001088331.1.
- Water + Salicin 6-phosphate → 2-(Hydroxymethyl)phenol + beta-D-glucose 6-phosphate in the cytosol. Salicin 6 phosphate glucohydrolase (EC 3.2.1.86), encoded by (WP_000167740.1 or WP_001051918.1 or VMD_RS16625 or VMD_RS03720) or (WP_000167740.1 or WP_001051918.1 or VMD_RS16625 or VMD_RS03720).
- Arbutin 6-phosphate + Water → D-Glucose 6-phosphate + Hydroquinone in the cytosol. Arbutin 6-phosphate glucohydrolase (EC 3.2.1.86), encoded by VMD_RS03720 or VMD_RS16625 or WP_001051918.1 or WP_000167740.1.
- Arbutin 6-phosphate + Water → beta-D-glucose 6-phosphate + Hydroquinone in the cytosol. Arbutin 6-phosphate glucohydrolase (EC 3.2.1.86), encoded by (VMD_RS16625 or VMD_RS03720 or WP_000167740.1 or WP_001051918.1) or (WP_001051918.1 or WP_000167740.1 or VMD_RS03720 or VMD_RS16625).
- Ethanol + Nicotinamide adenine dinucleotide ⇌ Acetaldehyde + proton + Nicotinamide adenine dinucleotide - reduced in the cytosol. alcohol dehydrogenase (ethanol) (EC 1.1.1.1, 1.1.1.71), encoded by (WP_000383609.1 or yiaY [WP_000199488.1] or VMD_RS11640 or WP_000486148.1 or VMD_RS04850) or (yiaY [WP_000199488.1] or WP_000383609.1 or VMD_RS11640 or WP_000486148.1 or VMD_RS04850).
- Acetaldehyde + Water + Nicotinamide adenine dinucleotide → Acetate + 2 proton + Nicotinamide adenine dinucleotide - reduced in the cytosol. Aldehyde Dehydrogenase (Acetaldehyde, NAD) (EC 1.2.1.3, 1.2.1.5), encoded by VMD_RS17400 or VMD_RS0118850 or WP_000192825.1 or WP_000640054.1 or exaC [WP_000638555.1] or VMD_RS07635 or VMD_RS02045.
- Acetate + ATP + Coenzyme A → Acetyl-CoA + AMP + Diphosphate in the cytosol. Acetyl Coenzyme A Synthetase (EC 6.2.1.1), encoded by VMD_RS14335 or WP_001287258.1.
- S-Acetyldihydrolipoamide + Coenzyme A ⇌ Acetyl-CoA + dihydrolipoamide in the cytosol. pyruvate dehydrogenase (dihydrolipoamide) reversible (EC 2.3.1.12), encoded by VMD_RS13355.
- dihydrolipoamide + Nicotinamide adenine dinucleotide → proton + lipoamide + Nicotinamide adenine dinucleotide - reduced in the cytosol. pyruvate dehydrogenase (dihydrolipoamide dehydrogenase) (EC 1.8.1.4), encoded by (WP_001080397.1 or VMD_RS15125) or VMD_RS13350.
- D-Glyceraldehyde + Water + Nicotinamide adenine dinucleotide → D-glycerate + 2 proton + Nicotinamide adenine dinucleotide - reduced in the cytosol. aldehyde dehydrogenase D glyceraldehyde NAD, encoded by WP_000640054.1 or exaC [WP_000638555.1] or VMD_RS02045 or VMD_RS07635 or VMD_RS17400 or WP_000192825.1 or VMD_RS0118850.
- 6-Phospho-beta-D-glucosyl-(1,4)-D-glucose + Water → D-Glucose 6-phosphate + D-glucose in the cytosol. 6-phospho-beta-glucosidase (EC 3.2.1.86), encoded by (WP_000167740.1 or WP_001051918.1 or VMD_RS16625 or VMD_RS03720) or (WP_001051918.1 or WP_000167740.1 or VMD_RS03720 or VMD_RS16625).
- beta D-glucose ⇌ D-glucose in the cytosol. aldose 1-epimerase (glucose), reversible (EC 5.1.3.3), encoded by VMD_RS01885.
- ATP + D-glucose → ADP + D-Glucose 6-phosphate + proton in the cytosol. Hexokinase (D-Glucose:ATP) (EC 2.7.1.1, 2.7.1.2), no gene assigned.
- D-Glycerate 2-phosphate ⇌ Water + Phosphoenolpyruvate in the cytosol. Enolase (EC 4.2.1.11), encoded by VMD_RS06430 or WP_000036741.1.
- ADP + proton + Phosphoenolpyruvate → ATP + Pyruvate in the cytosol. Pyruvate Kinase (EC 2.7.1.40), encoded by WP_000751461.1 or VMD_RS11530 or VMD_RS00420 or WP_000099576.1 or WP_000335350.1 or VMD_RS07770.
- L-lactate + Nicotinamide adenine dinucleotide ⇌ proton + Nicotinamide adenine dinucleotide - reduced + Pyruvate in the cytosol. L-Lactate Dehydrogenase (EC 1.1.1.27), encoded by VMD_RS05900 or VMD_RS05900.
- ATP + Water + Pyruvate → AMP + 2 proton + Phosphoenolpyruvate + hydrogenphosphate in the cytosol. phosphoenolpyruvate synthase (EC 2.7.9.2), encoded by VMD_RS05915 or WP_001171493.1.
- ATP + D-Fructose 1-phosphate → ADP + D-Fructose 1,6-bisphosphate + proton in the cytosol. fructose-1-phosphate kinase (EC 2.7.1.56), encoded by ((WP_000182756.1 or VMD_RS01340) and unknown gene) or (WP_001292226.1 or VMD_RS01890).
- ATP + D-Glucose 1-phosphate + proton → ADP alpha-D-glucoside(2-) + Diphosphate in the cytosol. glucose-1-phosphate adenylyltransferase (EC 2.7.7.27), encoded by unknown gene and (WP_000929352.1 or VMD_RS10370).
- GTP + Oxaloacetate → Carbon dioxide + GDP + Phosphoenolpyruvate in the cytosol. Phosphoenolpyruvate Carboxykinase (GTP) (EC 4.1.1.32), encoded by VMD_RS14720 or WP_032470634.1.
- ATP + D-Tagatose 6-phosphate → ADP + proton + D-Tagatose 1,6-biphosphate in the cytosol. Phosphofructokinase (EC 2.7.1.11), encoded by (unknown gene and (VMD_RS01340 or WP_000182756.1)) or (VMD_RS15345 or WP_000640687.1) or WP_000581239.1 or (VMD_RS01890 or WP_001292226.1).